AGORA2 Enterococcus faecium E1626: Alanine and aspartate metabolism
Organism: Enterococcus faecium E1626
6 reactions and 8 genes.

reaction | equation | compartment | EC | gene rule | PMID
Alanine Racemase | L-alanine <-> D-alanine | cytosol | 5.1.1.1 | 1138907.3.1798.peg | -
D-alanine--D-alanine ligase (EC 6.3.2.4) | 2 D-alanine + ATP -> ADP + D-Alanyl-D-alanine + H+ + phosphate | cytosol | 6.3.2.4 | - | -
Argininosuccinate Lyase | N(omega)-(L-Arginino)succinate <-> L-arginine + Fumarate | cytosol | 4.3.2.1 | 1138907.3.769_25.peg | -
Asparagine Synthase (Glutamine-Hydrolysing) | L-aspartate + ATP + L-glutamine + H2O -> AMP + L-asparagine + L-glutamate + H+ + Diphosphate | cytosol | 6.3.5.4 | 1138907.3.237_11.peg | -
L-Asparagine Amidohydrolase / Cyanoamino Acid Metabolism / Nitrogen Metabolism Ec:3.5.1.1 Ec:3.5.1.38 | L-asparagine + H2O -> L-aspartate + Ammonium | cytosol | 3.5.1.38 | 1138907.3.38_15.peg | -
Aspartate Transaminase | 2-Oxoglutarate + L-aspartate <-> L-glutamate + Oxaloacetate | cytosol | 2.6.1.1 | 1138907.3.1121.peg or 1138907.3.1265.peg or 1138907.3.1471.peg or 1138907.3.2262.peg | -

Genes: 1138907.3.1798.peg, 1138907.3.769_25.peg, 1138907.3.237_11.peg, 1138907.3.1121.peg, 1138907.3.1265.peg, 1138907.3.1471.peg, 1138907.3.2262.peg, 1138907.3.38_15.peg